Microbial metabolism in diverse environments - Polynucleobacter arcticus
KEGG pathway pard01120
Organism: Polynucleobacter arcticus (Prokaryotes > Bacteria > Betaproteobacteria > Polynucleobacter)
Projected from a reference pathway through KEGG orthologs, so not all of it need apply to this organism.
Class: Pathway map

Pentose phosphate pathway, non-oxidative phase, fructose-6P => ribose-5P (module M00007, complete in this genome)
1. D-Fructose 6-phosphate + D-Glyceraldehyde 3-phosphate <=> D-Erythrose 4-phosphate + D-Xylulose 5-phosphate (R01067, EC 2.2.1.1). Catalysed by transketolase: tkt (DN92_01155).
2. D-Erythrose 4-phosphate + D-Fructose 6-phosphate <=> Sedoheptulose 7-phosphate + D-Glyceraldehyde 3-phosphate. Sedoheptulose 7-phosphate + D-Glyceraldehyde 3-phosphate <=> D-Erythrose 4-phosphate + D-Fructose 6-phosphate (R08575, EC 2.2.1.2). Catalysed by transaldolase: tal (DN92_06280).
3. Sedoheptulose 7-phosphate + D-Glyceraldehyde 3-phosphate <=> D-Ribose 5-phosphate + D-Xylulose 5-phosphate (R01641, EC 2.2.1.1). Catalysed by transketolase: tkt.
4. D-Xylulose 5-phosphate <=> D-Ribulose 5-phosphate. D-Ribulose 5-phosphate <=> D-Xylulose 5-phosphate (R01529, EC 5.1.3.1). Catalysed by ribulose-phosphate 3-epimerase: DN92_00765.
5. D-Ribulose 5-phosphate <=> D-Ribose 5-phosphate. D-Ribose 5-phosphate <=> D-Ribulose 5-phosphate (R01056, EC 5.3.1.6). Catalysed by ribose 5-phosphate isomerase A: DN92_06275.

Reductive pentose phosphate cycle (Calvin cycle) (module M00165, partly present)
1. CO2 + D-Ribulose 1,5-bisphosphate <=> 3-Phospho-D-glycerate. Reaction R00024. No gene is listed for this step.
2. 3-Phospho-D-glycerate <=> 3-Phospho-D-glyceroyl phosphate. ATP + 3-Phospho-D-glycerate <=> ADP + 3-Phospho-D-glyceroyl phosphate (R01512, EC 2.7.2.3). Catalysed by phosphoglycerate kinase: pgk (DN92_09330).
3. 3-Phospho-D-glyceroyl phosphate <=> D-Glyceraldehyde 3-phosphate. D-Glyceraldehyde 3-phosphate + Orthophosphate + NAD+ <=> 3-Phospho-D-glyceroyl phosphate + NADH + H+ (R01061, EC 1.2.1.12). Catalysed by glyceraldehyde 3-phosphate dehydrogenase (phosphorylating): gap (DN92_01160).
4. D-Glyceraldehyde 3-phosphate <=> Glycerone phosphate (R01015, EC 5.3.1.1). Catalysed by triosephosphate isomerase (TIM): DN92_04575.
5. D-Glyceraldehyde 3-phosphate + Glycerone phosphate <=> D-Fructose 1,6-bisphosphate. D-Fructose 1,6-bisphosphate <=> Glycerone phosphate + D-Glyceraldehyde 3-phosphate (R01068, EC 4.1.2.13). Catalysed by fructose-bisphosphate aldolase, class II: DN92_09320.
6. D-Fructose 1,6-bisphosphate <=> D-Fructose 6-phosphate. D-Fructose 1,6-bisphosphate + H2O <=> D-Fructose 6-phosphate + Orthophosphate (R00762, EC 3.1.3.11). Catalysed by fructose-1,6-bisphosphatase I: DN92_02440.
7. D-Fructose 6-phosphate + D-Glyceraldehyde 3-phosphate <=> D-Erythrose 4-phosphate + D-Xylulose 5-phosphate. Reaction R01067 (tkt), as in step 1 of module M00007.
8. D-Erythrose 4-phosphate + Glycerone phosphate <=> Sedoheptulose 1,7-bisphosphate. Sedoheptulose 1,7-bisphosphate <=> Glycerone phosphate + D-Erythrose 4-phosphate (R01829, EC 4.1.2.13). Catalysed by fructose-bisphosphate aldolase, class II: DN92_09320.
9. From the product of step 7: D-Erythrose 4-phosphate + D-Fructose 6-phosphate <=> Sedoheptulose 7-phosphate + D-Glyceraldehyde 3-phosphate. Reaction R08575 (tal), as in step 2 of module M00007.
10. From the product of step 8: Sedoheptulose 1,7-bisphosphate <=> Sedoheptulose 7-phosphate. Reaction R01845. No gene is listed for this step.
11. Sedoheptulose 7-phosphate + D-Glyceraldehyde 3-phosphate <=> D-Ribose 5-phosphate + D-Xylulose 5-phosphate. Reaction R01641 (tkt), as in step 3 of module M00007.
12. D-Ribose 5-phosphate <=> D-Ribulose 5-phosphate. Reaction R01056 (DN92_06275), as in step 5 of module M00007.
13. From the product of step 11: D-Xylulose 5-phosphate <=> D-Ribulose 5-phosphate. Reaction R01529 (DN92_00765), as in step 4 of module M00007.
14. D-Ribulose 5-phosphate <=> D-Ribulose 1,5-bisphosphate. Reaction R01523. No gene is listed for this step.

Reductive citrate cycle (Arnon-Buchanan cycle) (module M00173, partly present)
1. Acetyl-CoA <=> Pyruvate. Reaction R01196 or R10866. No gene is listed for this step.
2. Pyruvate <=> Phosphoenolpyruvate. ATP + Pyruvate + H2O <=> AMP + Phosphoenolpyruvate + Orthophosphate (R00199, EC 2.7.9.2). Catalysed by pyruvate, water dikinase: DN92_07230.
3. Phosphoenolpyruvate <=> Oxaloacetate. Reaction R00345. No gene is listed for this step.
4. Oxaloacetate <=> (S)-Malate. (S)-Malate + NAD+ <=> Oxaloacetate + NADH + H+ (R00342, EC 1.1.1.37). Catalysed by malate dehydrogenase: DN92_05240.
5. (S)-Malate <=> Fumarate. (S)-Malate <=> Fumarate + H2O (R01082, EC 4.2.1.2). Catalysed by fumarate hydratase, class I: DN92_04150; fumarate hydratase, class II: fumC (DN92_03530).
6. Fumarate <=> Succinate. Quinone + Succinate <=> Hydroquinone + Fumarate (R02164, EC 1.3.5.1). Catalysed by succinate dehydrogenase flavoprotein subunit: DN92_05260; succinate dehydrogenase iron-sulfur subunit: sdhB (DN92_05265); succinate dehydrogenase cytochrome b subunit: sdhC (DN92_05250); succinate dehydrogenase membrane anchor subunit: sdhD (DN92_05255).
7. Succinate <=> Succinyl-CoA. ATP + Succinate + CoA <=> ADP + Orthophosphate + Succinyl-CoA (R00405, EC 6.2.1.5). Catalysed by succinyl-CoA synthetase alpha subunit: DN92_09380; succinyl-CoA synthetase beta subunit: DN92_09385.
8. Succinyl-CoA <=> 2-Oxoglutarate. Reaction R01197. No gene is listed for this step.
9. 2-Oxoglutarate <=> Isocitrate. Isocitrate + NADP+ <=> 2-Oxoglutarate + CO2 + NADPH + H+ (R00267, EC 1.1.1.42). Catalysed by isocitrate dehydrogenase: DN92_03800.
10. Isocitrate <=> cis-Aconitate. Isocitrate <=> cis-Aconitate + H2O (R01900, EC 4.2.1.3). Catalysed by aconitate hydratase 2 / 2-methylisocitrate dehydratase: DN92_05585.
11. cis-Aconitate <=> Citrate. Citrate <=> cis-Aconitate + H2O (R01325, EC 4.2.1.3). Catalysed by aconitate hydratase 2 / 2-methylisocitrate dehydratase: DN92_05585.
12. Citrate <=> (3S)-Citryl-CoA. Reaction R01322. No gene is listed for this step.
13. (3S)-Citryl-CoA <=> Oxaloacetate + Acetyl-CoA. Reaction R00354. No gene is listed for this step.

Pentose phosphate pathway (Pentose phosphate cycle) (module M00004, partly present)
1. beta-D-Glucose 6-phosphate <=> D-Glucono-1,5-lactone 6-phosphate. Reaction R02736 or R10907. No gene is listed for this step.
2. D-Glucono-1,5-lactone 6-phosphate <=> 6-Phospho-D-gluconate. Reaction R02035. No gene is listed for this step.
3. 6-Phospho-D-gluconate <=> D-Ribulose 5-phosphate. Reaction R01528 or R10221. No gene is listed for this step.
4. D-Ribulose 5-phosphate <=> D-Xylulose 5-phosphate. Reaction R01529 (DN92_00765), as in step 4 of module M00007.
5. From the product of step 3: D-Ribulose 5-phosphate <=> D-Ribose 5-phosphate. Reaction R01056 (DN92_06275), as in step 5 of module M00007.
6. D-Ribose 5-phosphate + D-Xylulose 5-phosphate <=> Sedoheptulose 7-phosphate + D-Glyceraldehyde 3-phosphate. Reaction R01641 (tkt), as in step 3 of module M00007.
7. Sedoheptulose 7-phosphate + D-Glyceraldehyde 3-phosphate <=> D-Erythrose 4-phosphate + D-Fructose 6-phosphate. Reaction R08575 (tal), as in step 2 of module M00007.
8. D-Erythrose 4-phosphate + D-Xylulose 5-phosphate <=> D-Fructose 6-phosphate + D-Glyceraldehyde 3-phosphate. Reaction R01067 (tkt), as in step 1 of module M00007.
9. D-Fructose 6-phosphate <=> alpha-D-Glucose 6-phosphate. alpha-D-Glucose 6-phosphate <=> D-Fructose 6-phosphate (R13199, EC 5.3.1.9). Catalysed by glucose-6-phosphate isomerase: DN92_04305.
10. alpha-D-Glucose 6-phosphate <=> beta-D-Glucose 6-phosphate (R02739, EC 5.3.1.9). Catalysed by glucose-6-phosphate isomerase: DN92_04305.

Formaldehyde assimilation, serine pathway (module M00346, partly present)
1. Glycine <=> L-Serine. 5,10-Methylenetetrahydrofolate + Glycine + H2O <=> Tetrahydrofolate + L-Serine (R00945, EC 2.1.2.1). Catalysed by glycine hydroxymethyltransferase: glyA (DN92_01425).
2. L-Serine <=> Hydroxypyruvate. L-Serine + Glyoxylate <=> Hydroxypyruvate + Glycine (R00588, EC 2.6.1.45). Catalysed by alanine-glyoxylate transaminase / serine-glyoxylate transaminase / serine-pyruvate transaminase: DN92_02775.
3. Hydroxypyruvate <=> D-Glycerate. D-Glycerate + NAD+ <=> Hydroxypyruvate + NADH + H+ (R01388, EC 1.1.1.81). Catalysed by glyoxylate/hydroxypyruvate/2-ketogluconate reductase: DN92_08085.
4. D-Glycerate <=> 2-Phospho-D-glycerate. D-Glycerate + ATP <=> 2-Phospho-D-glycerate + ADP (R08572, EC 2.7.1.165). Catalysed by glycerate 2-kinase: DN92_09630.
5. 2-Phospho-D-glycerate <=> Phosphoenolpyruvate. 2-Phospho-D-glycerate <=> Phosphoenolpyruvate + H2O (R00658, EC 4.2.1.11). Catalysed by enolase 1/2/3: DN92_05570.
6. Phosphoenolpyruvate <=> Oxaloacetate. Reaction R00345. No gene is listed for this step.
7. Oxaloacetate <=> (S)-Malate. Reaction R00342 (DN92_05240), as in step 4 of module M00173.
8. (S)-Malate <=> L-Malyl-CoA. Reaction R01256. No gene is listed for this step.
9. L-Malyl-CoA <=> Glyoxylate. Reaction R00473. No gene is listed for this step.
10. Glyoxylate <=> Glycine. Reaction R00588 (DN92_02775), as in step 2 of module M00346.

Further reactions
* Acetyl-CoA <=> Malonyl-CoA. ATP + Acetyl-CoA + HCO3- <=> ADP + Orthophosphate + Malonyl-CoA (R00742, EC 6.4.1.2). Catalysed by acetyl-CoA carboxylase, biotin carboxylase subunit: accC (DN92_01065); acetyl-CoA carboxylase carboxyl transferase subunit alpha: DN92_05935; acetyl-CoA carboxylase carboxyl transferase subunit beta: DN92_05330; acetyl-CoA carboxylase biotin carboxyl carrier protein: DN92_01070.
* 3-Hydroxypropionyl-CoA <=> Propenoyl-CoA. 3-Hydroxypropionyl-CoA <=> Propenoyl-CoA + H2O (R03045, EC 4.2.1.17). Catalysed by enoyl-CoA hydratase: DN92_00780.
* Propenoyl-CoA <=> Propanoyl-CoA. Propanoyl-CoA + NADP+ <=> Propenoyl-CoA + NADPH + H+ (R00919, EC 1.3.1.-). Catalysed by acrylyl-CoA reductase (NADPH): DN92_10105.
* Propanoyl-CoA <=> (S)-Methylmalonyl-CoA. ATP + Propanoyl-CoA + HCO3- <=> ADP + Orthophosphate + (S)-Methylmalonyl-CoA (R01859, EC 6.4.1.3). Catalysed by propionyl-CoA carboxylase alpha subunit: accC (DN92_05735); propionyl-CoA carboxylase beta subunit: DN92_05740.
* (R)-Methylmalonyl-CoA <=> Succinyl-CoA (R00833, EC 5.4.99.2). Catalysed by methylmalonyl-CoA mutase: DN92_05750.
* 3-Methylfumaryl-CoA <=> (3S)-Citramalyl-CoA. 3-Methylfumaryl-CoA + H2O <=> (3S)-Citramalyl-CoA (R09282, EC 4.2.1.153). Catalysed by 3-methylfumaryl-CoA hydratase: DN92_02085.
* Crotonoyl-CoA <=> (S)-3-Hydroxybutanoyl-CoA. (S)-3-Hydroxybutanoyl-CoA <=> Crotonoyl-CoA + H2O (R03026, EC 4.2.1.17). Catalysed by enoyl-CoA hydratase: DN92_00780.
* Acetoacetyl-CoA <=> Acetyl-CoA. 2 Acetyl-CoA <=> CoA + Acetoacetyl-CoA (R00238, EC 2.3.1.9). Catalysed by acetyl-CoA C-acetyltransferase: DN92_05665.
* 2-Hydroxymuconate <=> gamma-Oxalocrotonate (R03966, EC 5.3.2.6). Catalysed by 4-oxalocrotonate tautomerase: DN92_08345.
* 2-Hydroxy-5-methyl-cis,cis-muconate <=> 2-Oxo-5-methyl-cis-muconate (R05389, EC 5.3.2.6). Catalysed by 4-oxalocrotonate tautomerase: DN92_08345.
* Acetoacetyl-CoA <=> (R)-3-Hydroxybutanoyl-CoA. (R)-3-Hydroxybutanoyl-CoA + NADP+ <=> Acetoacetyl-CoA + NADPH + H+ (R01977, EC 1.1.1.36). Catalysed by acetoacetyl-CoA reductase: DN92_05680.
* Oxaloacetate + Acetyl-CoA <=> Citrate. Citrate + CoA <=> Acetyl-CoA + H2O + Oxaloacetate (R00351, EC 2.3.3.1). Catalysed by citrate synthase: gltA (DN92_05275).
* Isocitrate <=> Oxalosuccinate. Isocitrate + NADP+ <=> Oxalosuccinate + NADPH + H+ (R01899, EC 1.1.1.42). Catalysed by isocitrate dehydrogenase: DN92_03800.
* Oxalosuccinate <=> 2-Oxoglutarate. Oxalosuccinate <=> 2-Oxoglutarate + CO2 (R00268, EC 1.1.1.42). Catalysed by isocitrate dehydrogenase: DN92_03800.
* 2-Oxoglutarate <=> L-Glutamate. L-Glutamate + NADP+ + H2O <=> 2-Oxoglutarate + Ammonia + NADPH + H+ (R00248, EC 1.4.1.13). Catalysed by glutamate synthase (NADPH) large chain: DN92_00475; glutamate synthase (NADPH) small chain: gltD (DN92_00480).
* 5-Oxopentanoate <=> Glutarate. 5-Oxopentanoate + NAD+ + H2O <=> Glutarate + NADH + H+ (R02401, EC 1.2.1.20). Catalysed by succinate-semialdehyde dehydrogenase / glutarate-semialdehyde dehydrogenase: DN92_01335.
* Glutarate <=> Glutaryl-CoA. Glutarate + Succinyl-CoA <=> Glutaryl-CoA + Succinate (R13035, EC 2.8.3.-). Catalysed by glutaryl-CoA transferase: DN92_05795.
* Glutaryl-CoA <=> Crotonoyl-CoA. Glutaryl-CoA + Electron-transferring flavoprotein <=> Crotonoyl-CoA + Reduced electron-transferring flavoprotein + CO2 (R02488, EC 1.3.8.6). Catalysed by glutaryl-CoA dehydrogenase: DN92_05410.
* 5-Carboxy-2-pentenoyl-CoA <=> (3S)-3-Hydroxyadipyl-CoA. 5-Carboxy-2-pentenoyl-CoA + H2O <=> (3S)-3-Hydroxyadipyl-CoA (R06942, EC 4.2.1.17). Catalysed by enoyl-CoA hydratase: DN92_00780.
* (3S)-3-Hydroxyadipyl-CoA <=> 3-Oxoadipyl-CoA. (3S)-3-Hydroxyadipyl-CoA + NAD+ <=> 3-Oxoadipyl-CoA + NADH + H+ (R06941, EC 1.1.1.157). Catalysed by 3-hydroxybutyryl-CoA dehydrogenase: DN92_02170, DN92_05215, DN92_08520.
* Acetate <=> Acetyl-CoA. ATP + Acetate + CoA <=> AMP + Diphosphate + Acetyl-CoA (R00235, EC 6.2.1.1). Catalysed by acetyl-CoA synthetase: acs (DN92_04155).
* 10-Formyltetrahydrofolate <=> 5,10-Methenyltetrahydrofolate. 5,10-Methenyltetrahydrofolate + H2O <=> 10-Formyltetrahydrofolate + H+ (R01655, EC 3.5.4.9). Catalysed by methylenetetrahydrofolate dehydrogenase (NADP+) / methenyltetrahydrofolate cyclohydrolase: DN92_05125.
* 5,10-Methenyltetrahydrofolate <=> 5,10-Methylenetetrahydrofolate. 5,10-Methylenetetrahydrofolate + NADP+ <=> 5,10-Methenyltetrahydrofolate + NADPH (R01220, EC 1.5.1.5). Catalysed by methylenetetrahydrofolate dehydrogenase (NADP+) / methenyltetrahydrofolate cyclohydrolase: DN92_05125.
* 5,10-Methylenetetrahydrofolate <=> 5-Methyltetrahydrofolate. 5-Methyltetrahydrofolate + NAD+ <=> 5,10-Methylenetetrahydrofolate + NADH + H+ (R07168, EC 1.5.1.54). Catalysed by methylenetetrahydrofolate reductase (NADH): metF (DN92_10210).
* (2R)-3-Sulfolactate <=> 3-Sulfopyruvate. (2R)-3-Sulfolactate + NAD+ <=> 3-Sulfopyruvate + NADH + H+ (R07136, EC 1.1.1.337, 1.1.1.37). Catalysed by malate dehydrogenase: DN92_05240; L-2-hydroxycarboxylate dehydrogenase (NAD+): DN92_02155.
* L-Aspartate <=> 4-Phospho-L-aspartate. ATP + L-Aspartate <=> ADP + 4-Phospho-L-aspartate (R00480, EC 2.7.2.4). Catalysed by aspartate kinase: DN92_05925.
* 4-Phospho-L-aspartate <=> L-Aspartate 4-semialdehyde. L-Aspartate 4-semialdehyde + Orthophosphate + NADP+ <=> 4-Phospho-L-aspartate + NADPH + H+ (R02291, EC 1.2.1.11). Catalysed by aspartate-semialdehyde dehydrogenase: asd (DN92_05300).
* 3-Oxopropanoate <=> Acetyl-CoA. 3-Oxopropanoate + CoA + NAD+ <=> Acetyl-CoA + CO2 + NADH + H+ (R00705, EC 1.2.1.18, 1.2.1.27). Catalysed by malonate-semialdehyde dehydrogenase (acetylating) / methylmalonate-semialdehyde dehydrogenase: mmsA (DN92_04670).
* 3-Oxopropanoate <=> Acetyl-CoA. 3-Oxopropanoate + CoA + NADP+ <=> Acetyl-CoA + CO2 + NADPH + H+ (R00706, EC 1.2.1.18). Catalysed by malonate-semialdehyde dehydrogenase (acetylating) / methylmalonate-semialdehyde dehydrogenase: mmsA.
* (S)-Malate <=> Pyruvate + CO2. (S)-Malate + NADP+ <=> Pyruvate + CO2 + NADPH + H+ (R00216, EC 1.1.1.40). Catalysed by malate dehydrogenase (oxaloacetate-decarboxylating)(NADP+): DN92_01140.
* Sulfate <=> Adenylyl sulfate. ATP + Sulfate <=> Diphosphate + Adenylyl sulfate (R00529, EC 2.7.7.4). Catalysed by sulfate adenylyltransferase subunit 1: DN92_07600; sulfate adenylyltransferase subunit 2: DN92_07595.
* 3'-Phosphoadenylyl sulfate <=> Sulfite. Thioredoxin + 3'-Phosphoadenylyl sulfate <=> Thioredoxin disulfide + Sulfite + Adenosine 3',5'-bisphosphate (R02021, EC 1.8.4.8). Catalysed by phosphoadenosine phosphosulfate reductase: DN92_07590.
* Sulfite <=> Hydrogen sulfide. Hydrogen sulfide + 3 NADP+ + 3 H2O <=> Sulfite + 3 NADPH + 3 H+ (R00858, EC 1.8.1.2). Catalysed by sulfite reductase (NADPH) hemoprotein beta-component: DN92_03980.
* 2-Oxo-2,3-dihydrofuran-5-acetate <=> 3-Oxoadipate. 2-Oxo-2,3-dihydrofuran-5-acetate + H2O <=> 3-Oxoadipate (R02991, EC 3.1.1.24). Catalysed by 3-oxoadipate enol-lactonase: pcaD (DN92_03930).
* Thiosulfate <=> Sulfate. Thiosulfate + 5 H2O + 8 Ferricytochrome c <=> 2 Sulfate + 8 Ferrocytochrome c + 10 H+ (R10151). Catalysed by L-cysteine S-thiosulfotransferase: soxA (DN92_04095); L-cysteine S-thiosulfotransferase: soxX (DN92_04080); sulfur-oxidizing protein SoxY: DN92_04085, DN92_05375; sulfur-oxidizing protein SoxZ: DN92_04090, soxZ (DN92_05380).
* Hydrogen sulfide <=> Sulfur. Hydrogen sulfide + 2 Ferricytochrome c <=> Sulfur + 2 Ferrocytochrome c + 2 H+ (R09499, EC 1.8.2.3). Catalysed by sulfide dehydrogenase [flavocytochrome c] flavoprotein chain: DN92_02130; cytochrome subunit of sulfide dehydrogenase: DN92_02125.
* (Z)-But-2-ene-1,2,3-tricarboxylate <=> (2S,3R)-3-Hydroxybutane-1,2,3-tricarboxylate. (2S,3R)-3-Hydroxybutane-1,2,3-tricarboxylate <=> (Z)-But-2-ene-1,2,3-tricarboxylate + H2O (R04425, EC 4.2.1.99). Catalysed by aconitate hydratase 2 / 2-methylisocitrate dehydratase: DN92_05585.
* Acetaldehyde <=> Acetate. Acetaldehyde + NAD+ + H2O <=> Acetate + NADH + H+ (R00710, EC 1.2.1.3). Catalysed by aldehyde dehydrogenase (NAD+): DN92_08805.
* Acetaldehyde <=> Acetate. Acetaldehyde + NADP+ + H2O <=> Acetate + NADPH + H+ (R00711, EC 1.2.1.-). Catalysed by aldehyde dehydrogenase: DN92_05070.
* Glycolate <=> Glyoxylate. Glycolate + NADP+ <=> Glyoxylate + NADPH + H+ (R00465, EC 1.1.1.79). Catalysed by glyoxylate/hydroxypyruvate/2-ketogluconate reductase: DN92_08085.
* Glycolate <=> Glyoxylate. Glycolate + Oxygen <=> Glyoxylate + Hydrogen peroxide (R00475, EC 1.1.3.15). Catalysed by glycolate dehydrogenase FAD-linked subunit: DN92_09175; glycolate dehydrogenase FAD-binding subunit: DN92_09180; glycolate dehydrogenase iron-sulfur subunit: DN92_09185.
* Glycolate <=> Glyoxylate. Glycolate + Acceptor <=> Glyoxylate + Reduced acceptor (R00476, EC 1.1.99.14). Catalysed by glycolate dehydrogenase FAD-linked subunit: DN92_09175; glycolate dehydrogenase FAD-binding subunit: DN92_09180; glycolate dehydrogenase iron-sulfur subunit: DN92_09185.
* (S)-Malate <=> Glyoxylate. (S)-Malate + CoA <=> Acetyl-CoA + H2O + Glyoxylate (R00472, EC 2.3.3.9). Catalysed by malate synthase: DN92_06335.
* Pyruvate <=> Phosphoenolpyruvate. ATP + Pyruvate <=> ADP + Phosphoenolpyruvate (R00200, EC 2.7.1.40). Catalysed by pyruvate kinase: pyk (DN92_09325).
* Pyruvate <=> Acetyl-CoA. Pyruvate + CoA + NAD+ <=> Acetyl-CoA + CO2 + NADH + H+ (R00209, EC 1.2.1.104). Catalysed by pyruvate dehydrogenase E1 component: aceE (DN92_05140); dihydrolipoyl dehydrogenase: lpdA (DN92_05150), lpdA (DN92_06025); pyruvate dehydrogenase E2 component (dihydrolipoyllysine-residue acetyltransferase): aceF (DN92_05145).
* Succinate semialdehyde <=> Succinate. Succinate semialdehyde + NAD+ + H2O <=> Succinate + NADH + H+ (R00713, EC 1.2.1.16). Catalysed by succinate-semialdehyde dehydrogenase / glutarate-semialdehyde dehydrogenase: DN92_01335.
* Succinate semialdehyde <=> Succinate. Succinate semialdehyde + NADP+ + H2O <=> Succinate + NADPH + H+ (R00714, EC 1.2.1.16, 1.2.1.79). Catalysed by succinate-semialdehyde dehydrogenase / glutarate-semialdehyde dehydrogenase: DN92_01335.
* (S)-3-Hydroxybutanoyl-CoA <=> Acetoacetyl-CoA. (S)-3-Hydroxybutanoyl-CoA + NADP+ <=> Acetoacetyl-CoA + NADPH + H+ (R01976, EC 1.1.1.157). Catalysed by 3-hydroxybutyryl-CoA dehydrogenase: DN92_02170, DN92_05215, DN92_08520.
* Oxaloacetate <=> Phosphoenolpyruvate. GTP + Oxaloacetate <=> GDP + Phosphoenolpyruvate + CO2 (R00431, EC 4.1.1.32). Catalysed by phosphoenolpyruvate carboxykinase (GTP): DN92_10580.
* Oxaloacetate <=> Phosphoenolpyruvate. ITP + Oxaloacetate <=> IDP + Phosphoenolpyruvate + CO2 (R00726, EC 4.1.1.32). Catalysed by phosphoenolpyruvate carboxykinase (GTP): DN92_10580.
* L-Glutamate <=> L-Glutamine. 2 L-Glutamate + NADP+ <=> L-Glutamine + 2-Oxoglutarate + NADPH + H+ (R00114, EC 1.4.1.13). Catalysed by glutamate synthase (NADPH) large chain: DN92_00475; glutamate synthase (NADPH) small chain: gltD.
* 2-Oxoglutarate <=> Succinyl-CoA. 2-Oxoglutarate + CoA + NAD+ <=> Succinyl-CoA + CO2 + NADH + H+ (R08549, EC 1.2.1.105). Catalysed by 2-oxoglutarate dehydrogenase E1 component: sucA (DN92_06035); dihydrolipoyl dehydrogenase: lpdA.
* L-Glutamate <=> L-Glutamyl-tRNA(Glu). tRNA(Glu) + L-Glutamate + ATP <=> L-Glutamyl-tRNA(Glu) + Diphosphate + AMP (R05578, EC 6.1.1.17). Catalysed by glutamyl-tRNA synthetase: DN92_05555.
* L-Glutamyl-tRNA(Glu) <=> (S)-4-Amino-5-oxopentanoate. L-Glutamyl-tRNA(Glu) + NADPH + H+ <=> (S)-4-Amino-5-oxopentanoate + tRNA(Glu) + NADP+ (R04109, EC 1.2.1.70). Catalysed by glutamyl-tRNA reductase: DN92_00695.
* (S)-4-Amino-5-oxopentanoate <=> 5-Aminolevulinate. 5-Aminolevulinate <=> (S)-4-Amino-5-oxopentanoate (R02272, EC 5.4.3.8). Catalysed by glutamate-1-semialdehyde 2,1-aminomutase: hemL (DN92_01220).
* 5-Aminolevulinate <=> Porphobilinogen. 2 5-Aminolevulinate <=> Porphobilinogen + 2 H2O (R00036, EC 4.2.1.24). Catalysed by porphobilinogen synthase: DN92_00420.
* Porphobilinogen <=> Hydroxymethylbilane. 4 Porphobilinogen + H2O <=> Hydroxymethylbilane + 4 Ammonia (R00084, EC 2.5.1.61). Catalysed by hydroxymethylbilane synthase: DN92_02500.
* Hydroxymethylbilane <=> Uroporphyrinogen III. Hydroxymethylbilane <=> Uroporphyrinogen III + H2O (R03165, EC 4.2.1.75). Catalysed by uroporphyrinogen-III synthase: DN92_02495.
* Uroporphyrinogen III <=> Precorrin 2. 2 S-Adenosyl-L-methionine + Uroporphyrinogen III <=> 2 S-Adenosyl-L-homocysteine + Precorrin 2 (R03194, EC 2.1.1.107). Catalysed by uroporphyrin-III C-methyltransferase: cobA (DN92_03990).
* Isocitrate <=> Glyoxylate. Isocitrate <=> Succinate + Glyoxylate (R00479, EC 4.1.3.1). Catalysed by isocitrate/methylisocitrate lyase: DN92_07710.
* D-Ribose 5-phosphate <=> 5-Phospho-alpha-D-ribose 1-diphosphate. ATP + D-Ribose 5-phosphate <=> AMP + 5-Phospho-alpha-D-ribose 1-diphosphate (R01049, EC 2.7.6.1). Catalysed by ribose-phosphate pyrophosphokinase: DN92_09790.
* L-Serine <=> O-Acetyl-L-serine. L-Serine + Acetyl-CoA <=> O-Acetyl-L-serine + CoA (R00586, EC 2.3.1.30). Catalysed by serine O-acetyltransferase: cysE (DN92_05975).
* L-Serine <=> 5,10-Methylenetetrahydromethanopterin. L-Serine + 5,6,7,8-Tetrahydromethanopterin <=> 5,10-Methylenetetrahydromethanopterin + Glycine + H2O (R09099, EC 2.1.2.1). Catalysed by glycine hydroxymethyltransferase: glyA.
* 2-Phospho-D-glycerate <=> 3-Phospho-D-glycerate (R01518, EC 5.4.2.11). Catalysed by 2,3-bisphosphoglycerate-dependent phosphoglycerate mutase: DN92_09930; 2,3-bisphosphoglycerate-dependent phosphoglycerate mutase: DN92_10405.
* alpha-D-Glucose 6-phosphate <=> beta-D-Fructose 6-phosphate (R02740, EC 5.3.1.9). Catalysed by glucose-6-phosphate isomerase: DN92_04305.
* 4-Maleylacetoacetate <=> 4-Fumarylacetoacetate (R03181, EC 5.2.1.2). Catalysed by maleylacetoacetate isomerase: maiA (DN92_09435).
* 3-Fumarylpyruvate <=> Fumarate + Pyruvate. 3-Fumarylpyruvate + H2O <=> Fumarate + Pyruvate (R01085, EC 3.7.1.20). Catalysed by fumarylpyruvate hydrolase: DN92_06785.
* Formate <=> CO2. Formate + NAD+ <=> H+ + CO2 + NADH (R00519, EC 1.17.1.9). Catalysed by formate dehydrogenase major subunit: DN92_04200, DN92_07055; formate dehydrogenase iron-sulfur subunit: DN92_07050; formate dehydrogenase subunit gamma: DN92_07040; formate dehydrogenase beta subunit: DN92_04195.
* D-Gluconic acid <=> 2-Keto-D-gluconic acid. D-Gluconic acid + NADP+ <=> 2-Keto-D-gluconic acid + NADPH + H+ (R01739, EC 1.1.1.215). Catalysed by glyoxylate/hydroxypyruvate/2-ketogluconate reductase: DN92_08085.
* L-Aspartate 4-semialdehyde <=> (2S,4S)-4-Hydroxy-2,3,4,5-tetrahydrodipicolinate. L-Aspartate 4-semialdehyde + Pyruvate <=> (2S,4S)-4-Hydroxy-2,3,4,5-tetrahydrodipicolinate + H2O (R10147, EC 4.3.3.7). Catalysed by 4-hydroxy-tetrahydrodipicolinate synthase: DN92_06000, DN92_08530.
* O-Succinyl-L-homoserine + Hydrogen sulfide <=> L-Homocysteine + Succinate (R01288, EC 2.5.1.-). Catalysed by O-succinylhomoserine sulfhydrylase: DN92_05355.
* Thiosulfate <=> Sulfite. Thiosulfate + Cyanide ion <=> Sulfite + Thiocyanate (R01931, EC 2.8.1.1). Catalysed by thiosulfate/3-mercaptopyruvate sulfurtransferase: DN92_08860.
* D-Glucose 1-phosphate <=> UDP-glucose. UTP + D-Glucose 1-phosphate <=> Diphosphate + UDP-glucose (R00289, EC 2.7.7.9). Catalysed by UTP--glucose-1-phosphate uridylyltransferase: galU (DN92_08900).
* UDP-glucose <=> UDP-glucuronate. UDP-glucose + H2O + 2 NAD+ <=> UDP-glucuronate + 2 NADH + 2 H+ (R00286, EC 1.1.1.22). Catalysed by UDPglucose 6-dehydrogenase: DN92_08225.
* O-Phospho-L-serine <=> L-Serine. O-Phospho-L-serine + H2O <=> L-Serine + Orthophosphate (R00582, EC 3.1.3.3). Catalysed by phosphoserine phosphatase: serB (DN92_05660).
* Ethanol <=> Acetaldehyde. Ethanol + NADP+ <=> Acetaldehyde + NADPH + H+ (R00746, EC 1.1.1.2). Catalysed by alcohol dehydrogenase (NADP+): DN92_01815.
* D-Fructose 1-phosphate <=> Glycerone phosphate. D-Fructose 1-phosphate <=> Glycerone phosphate + D-Glyceraldehyde (R02568, EC 4.1.2.13). Catalysed by fructose-bisphosphate aldolase, class II: DN92_09320.
* D-Glucono-1,5-lactone <=> D-Gluconic acid. D-Glucono-1,5-lactone + H2O <=> D-Gluconic acid (R01519, EC 3.1.1.17). Catalysed by gluconolactonase: DN92_02165.
* D-Glucose 1-phosphate <=> alpha-D-Glucose 6-phosphate (R00959, EC 5.4.2.2). Catalysed by phosphomannomutase / phosphoglucomutase: DN92_04290.
* Pyridoxamine <=> Pyridoxal. Pyridoxamine + H2O + Oxygen <=> Pyridoxal + Ammonia + Hydrogen peroxide (R01710, EC 1.4.3.5). Catalysed by pyridoxamine 5'-phosphate oxidase: pdxH (DN92_02470).
* Pyridoxine <=> Pyridoxal. Pyridoxine + Oxygen <=> Pyridoxal + Hydrogen peroxide (R01711, EC 1.4.3.5). Catalysed by pyridoxamine 5'-phosphate oxidase: pdxH.
* L-Homoserine <=> O-Phospho-L-homoserine. ATP + L-Homoserine <=> ADP + O-Phospho-L-homoserine (R01771, EC 2.7.1.39). Catalysed by homoserine kinase type II: DN92_08880.
* O-Phospho-L-homoserine <=> L-Threonine. O-Phospho-L-homoserine + H2O <=> L-Threonine + Orthophosphate (R01466, EC 4.2.3.1). Catalysed by threonine synthase: DN92_07810.
* L-Homoserine <=> L-Aspartate 4-semialdehyde. L-Homoserine + NAD+ <=> L-Aspartate 4-semialdehyde + NADH + H+ (R01773, EC 1.1.1.3). Catalysed by homoserine dehydrogenase: DN92_07815.
* L-Homoserine <=> L-Aspartate 4-semialdehyde. L-Homoserine + NADP+ <=> L-Aspartate 4-semialdehyde + NADPH + H+ (R01775, EC 1.1.1.3). Catalysed by homoserine dehydrogenase: DN92_07815.
* L-Homoserine <=> O-Succinyl-L-homoserine. Succinyl-CoA + L-Homoserine <=> CoA + O-Succinyl-L-homoserine (R01777, EC 2.3.1.46). Catalysed by homoserine O-acetyltransferase/O-succinyltransferase: DN92_10255.
* epsilon-Caprolactone <=> 6-Hydroxyhexanoic acid. epsilon-Caprolactone + H2O <=> 6-Hydroxyhexanoic acid (R03751, EC 3.1.1.17). Catalysed by gluconolactonase: DN92_02165.
* N-Succinyl-LL-2,6-diaminoheptanedioate <=> LL-2,6-Diaminoheptanedioate. N-Succinyl-LL-2,6-diaminoheptanedioate + H2O <=> Succinate + LL-2,6-Diaminoheptanedioate (R02734, EC 3.5.1.18). Catalysed by succinyl-diaminopimelate desuccinylase: DN92_07395.
* LL-2,6-Diaminoheptanedioate <=> meso-2,6-Diaminoheptanedioate (R02735, EC 5.1.1.7). Catalysed by diaminopimelate epimerase: DN92_10230.
* meso-2,6-Diaminoheptanedioate <=> L-Lysine. meso-2,6-Diaminoheptanedioate <=> L-Lysine + CO2 (R00451, EC 4.1.1.20). Catalysed by diaminopimelate decarboxylase: lysA (DN92_00435).
* L-Fuculose 1-phosphate <=> (S)-Lactaldehyde + Glycerone phosphate. L-Fuculose 1-phosphate <=> Glycerone phosphate + (S)-Lactaldehyde (R02262, EC 4.1.2.17). Catalysed by L-fuculose-phosphate aldolase: DN92_05030.
* 2-Carboxy-2,5-dihydro-5-oxofuran-2-acetate <=> 2-Oxo-2,3-dihydrofuran-5-acetate. 2-Carboxy-2,5-dihydro-5-oxofuran-2-acetate <=> 2-Oxo-2,3-dihydrofuran-5-acetate + CO2 (R03470, EC 4.1.1.44). Catalysed by 4-carboxymuconolactone decarboxylase: DN92_06195.
* (2E)-5-Methylhexa-2,4-dienoyl-CoA <=> 3-Hydroxy-5-methylhex-4-enoyl-CoA. (2E)-5-Methylhexa-2,4-dienoyl-CoA + H2O <=> 3-Hydroxy-5-methylhex-4-enoyl-CoA (R08093, EC 4.2.1.17). Catalysed by enoyl-CoA hydratase: DN92_00780.
* O-Phospho-L-serine <=> 3-Phosphonooxypyruvate. O-Phospho-L-serine + 2-Oxoglutarate <=> 3-Phosphonooxypyruvate + L-Glutamate (R04173, EC 2.6.1.52). Catalysed by phosphoserine aminotransferase: DN92_08270.
* 2,3,4,5-Tetrahydrodipicolinate <=> (2S,4S)-4-Hydroxy-2,3,4,5-tetrahydrodipicolinate. 2,3,4,5-Tetrahydrodipicolinate + NAD+ + H2O <=> (2S,4S)-4-Hydroxy-2,3,4,5-tetrahydrodipicolinate + NADH + H+ (R04198, EC 1.17.1.8). Catalysed by 4-hydroxy-tetrahydrodipicolinate reductase: DN92_01180.
* 2,3,4,5-Tetrahydrodipicolinate <=> (2S,4S)-4-Hydroxy-2,3,4,5-tetrahydrodipicolinate. 2,3,4,5-Tetrahydrodipicolinate + NADP+ + H2O <=> (2S,4S)-4-Hydroxy-2,3,4,5-tetrahydrodipicolinate + NADPH + H+ (R04199, EC 1.17.1.8). Catalysed by 4-hydroxy-tetrahydrodipicolinate reductase: DN92_01180.
* Protoanemonin <=> cis-Acetylacrylate. Protoanemonin + H2O <=> cis-Acetylacrylate (R05510, EC 3.1.1.45). Catalysed by carboxymethylenebutenolidase: DN92_06310.
* 2,3,4,5-Tetrahydrodipicolinate <=> N-Succinyl-2-L-amino-6-oxoheptanedioate. Succinyl-CoA + 2,3,4,5-Tetrahydrodipicolinate + H2O <=> CoA + N-Succinyl-2-L-amino-6-oxoheptanedioate (R04365, EC 2.3.1.117). Catalysed by 2,3,4,5-tetrahydropyridine-2,6-dicarboxylate N-succinyltransferase: dapD (DN92_07390).
* N-Succinyl-LL-2,6-diaminoheptanedioate <=> N-Succinyl-2-L-amino-6-oxoheptanedioate. N-Succinyl-LL-2,6-diaminoheptanedioate + 2-Oxoglutarate <=> N-Succinyl-2-L-amino-6-oxoheptanedioate + L-Glutamate (R04475, EC 2.6.1.17). Catalysed by acetylornithine/N-succinyldiaminopimelate aminotransferase: DN92_08940.
* cis-4-Carboxymethylenebut-2-en-4-olide <=> 2-Maleylacetate. cis-4-Carboxymethylenebut-2-en-4-olide + H2O <=> 2-Maleylacetate (R03893, EC 3.1.1.45). Catalysed by carboxymethylenebutenolidase: DN92_06310.
* Chloroacetaldehyde <=> Chloroacetic acid. Chloroacetaldehyde + NAD+ + H2O <=> Chloroacetic acid + NADH + H+ (R05286, EC 1.2.1.3). Catalysed by aldehyde dehydrogenase (NAD+): DN92_08805.
* Chloroacetic acid <=> Glycolate. Chloroacetic acid + H2O <=> Glycolate + Hydrochloric acid (R05287, EC 3.8.1.2). Catalysed by 2-haloacid dehalogenase: DN92_05100, DN92_07690.
* trans-3-Chloroallyl aldehyde <=> trans-3-Chloroacrylic acid. trans-3-Chloroallyl aldehyde + H2O <=> trans-3-Chloroacrylic acid + 2 H+ (R05237, EC 1.2.1.3). Catalysed by aldehyde dehydrogenase (NAD+): DN92_08805.
* cis-3-Chloroallyl aldehyde <=> cis-3-Chloroacrylic acid. cis-3-Chloroallyl aldehyde + H2O <=> cis-3-Chloroacrylic acid + 2 H+ (R05238, EC 1.2.1.3). Catalysed by aldehyde dehydrogenase (NAD+): DN92_08805.
* cis-2-Chloro-4-carboxymethylenebut-2-en-1,4-olide <=> 2-Chloromaleylacetate. cis-2-Chloro-4-carboxymethylenebut-2-en-1,4-olide + H2O <=> 2-Chloromaleylacetate (R05511, EC 3.1.1.45). Catalysed by carboxymethylenebutenolidase: DN92_06310.
* trans-4-Carboxymethylenebut-2-en-4-olide <=> 2-Maleylacetate. trans-4-Carboxymethylenebut-2-en-4-olide + H2O <=> 2-Maleylacetate (R06838, EC 3.1.1.45). Catalysed by carboxymethylenebutenolidase: DN92_06310.
* 2,5-Dichloro-carboxymethylenebut-2-en-4-olide <=> 2,5-Dichloro-4-oxohex-2-enedioate. 2,5-Dichloro-carboxymethylenebut-2-en-4-olide + H2O <=> 2,5-Dichloro-4-oxohex-2-enedioate (R06835, EC 3.1.1.45). Catalysed by carboxymethylenebutenolidase: DN92_06310.
* Trinitrotoluene <=> 4-Hydroxylamino-2,6-dinitrotoluene. Trinitrotoluene + 2 NADPH + 2 H+ <=> 4-Hydroxylamino-2,6-dinitrotoluene + 2 NADP+ + H2O (R08014, EC 1.-.-.-). Catalysed by N-ethylmaleimide reductase: DN92_06955.
* Trinitrotoluene <=> 4-Hydroxylamino-2,6-dinitrotoluene. Trinitrotoluene + 2 NADH + 2 H+ <=> 4-Hydroxylamino-2,6-dinitrotoluene + 2 NAD+ + H2O (R08017, EC 1.-.-.-). Catalysed by N-ethylmaleimide reductase: DN92_06955.
* Trinitrotoluene <=> 2-Hydroxylamino-4,6-dinitrotoluene. Trinitrotoluene + 2 NADH + 2 H+ <=> 2-Hydroxylamino-4,6-dinitrotoluene + 2 NAD+ + H2O (R08042, EC 1.-.-.-). Catalysed by N-ethylmaleimide reductase: DN92_06955.
* 5-Fluoromuconolactone <=> 2-Maleylacetate. 5-Fluoromuconolactone + H2O <=> 2-Maleylacetate + Hydrofluoric acid (R08120, EC 3.1.1.45). Catalysed by carboxymethylenebutenolidase: DN92_06310.
* 4-Fluoromuconolactone <=> 2-Maleylacetate. 4-Fluoromuconolactone + H2O <=> 2-Maleylacetate + Hydrofluoric acid (R08121, EC 3.1.1.45). Catalysed by carboxymethylenebutenolidase: DN92_06310.
* 2,3,5-Trichlorodienelactone <=> 2,3,5-Trichloromaleylacetate. 2,3,5-Trichlorodienelactone + H2O <=> 2,3,5-Trichloromaleylacetate (R09136, EC 3.1.1.45). Catalysed by carboxymethylenebutenolidase: DN92_06310.
* 3-Chloro-2-methyldienelactone <=> 3-Chloro-2-methylmaleylacetate. 3-Chloro-2-methyldienelactone + H2O <=> 3-Chloro-2-methylmaleylacetate (R09220, EC 3.1.1.45). Catalysed by carboxymethylenebutenolidase: DN92_06310.
* 2-Chloro-5-methyl-cis-dienelactone <=> 2-Chloro-5-methylmaleylacetate. 2-Chloro-5-methyl-cis-dienelactone + H2O <=> 2-Chloro-5-methylmaleylacetate (R09222, EC 3.1.1.45). Catalysed by carboxymethylenebutenolidase: DN92_06310.
* 3-Hydroxyaminophenol <=> Aminohydroquinone (R06988, EC 5.4.4.3). Catalysed by 3-(hydroxyamino)phenol mutase: glnA (DN92_06230).
* 3-Hydroxyaminophenol <=> 4-Aminocatechol (R09284, EC 5.4.4.3). Catalysed by 3-(hydroxyamino)phenol mutase: glnA.
* Oxamate <=> Ammonia + Oxalate. Oxamate + H2O <=> Oxalate + Ammonia (R11617, EC 3.5.1.126). Catalysed by oxamate amidohydrolase: DN92_09425.

Other genes on the map
* fdx (DN92_07625): ISC system 2Fe-2S type ferredoxin [K04755]

Modules complete in this genome
* Pentose phosphate pathway, non-oxidative phase, fructose-6P => ribose-5P (M00007)
* Sulfide oxidation, sulfide => sulfur (M00985)

Related pathways
* Glycolysis / Gluconeogenesis; Citrate cycle (TCA cycle); Pentose phosphate pathway; Fructose and mannose metabolism; Ascorbate and aldarate metabolism; Purine metabolism; Glycine, serine and threonine metabolism; Lysine biosynthesis; Lysine degradation; Tyrosine metabolism; Phenylalanine metabolism; Chlorocyclohexane and chlorobenzene degradation; Benzoate degradation; Fluorobenzoate degradation; Inositol phosphate metabolism; Pyruvate metabolism; Toluene degradation; Chloroalkane and chloroalkene degradation; Aminobenzoate degradation; Glyoxylate and dicarboxylate metabolism; Nitrotoluene degradation; Methane metabolism; Carbon fixation by Calvin cycle; Other carbon fixation pathways; Vitamin B6 metabolism; Nicotinate and nicotinamide metabolism; Pinene, camphor and geraniol degradation; Nitrogen metabolism; Sulfur metabolism; Caprolactam degradation
